Steroid degradation - Halomicrobium sp. ZPS1
KEGG pathway hazp00984
Organism: Halomicrobium sp. ZPS1 (Prokaryotes > Archaea > Methanobacteriota > Halomicrobium)
Genes are placed on KEGG's reference pathway by orthology. The organism may not use every step.
Only part of this genome's gene assignments is listed here.
Class: Metabolism > Xenobiotics biodegradation and metabolism

## Reactions
3-[(3aS,4S,5R,7aS)-5-Hydroxy-7a-methyl-1-oxooctahydro-1H-inden-4-yl]-3-oxopropanoyl-CoA => Acetyl-CoA + (3aS,4S,5R,7aS)-5-Hydroxy-7a-methyl-1-oxooctahydro-1H-indene-4-carboxyl-CoA. 3-[(3aS,4S,5R,7aS)-5-Hydroxy-7a-methyl-1-oxooctahydro-1H-inden-4-yl]-3-oxopropanoyl-CoA + CoA <=> (3aS,4S,5R,7aS)-5-Hydroxy-7a-methyl-1-oxooctahydro-1H-indene-4-carboxyl-CoA + Acetyl-CoA (R13479, EC 2.3.1.16). Catalysed by acetyl-CoA acyltransferase: GBQ70_06855.
9-Carboxy-6-methyl-3,7-dioxononanoyl-CoA => Acetyl-CoA + 7-Carboxy-4-methyl-5-oxoheptanoyl-CoA. 9-Carboxy-6-methyl-3,7-dioxononanoyl-CoA + CoA <=> 7-Carboxy-4-methyl-5-oxoheptanoyl-CoA + Acetyl-CoA (R13483, EC 2.3.1.16). Catalysed by acetyl-CoA acyltransferase: GBQ70_06855.
3,24-Dioxocholest-4-en-26-oyl-CoA => Propanoyl-CoA + 3-Oxochol-4-en-24-oyl-CoA. 3,24-Dioxocholest-4-en-26-oyl-CoA + CoA <=> 3-Oxochol-4-en-24-oyl-CoA + Propanoyl-CoA (R13467, EC 2.3.1.16). Catalysed by acetyl-CoA acyltransferase: GBQ70_06855.
3,22-Dioxochol-4-en-24-oyl-CoA => Acetyl-CoA + 3-Oxopregnene-20-carboxyl-CoA. 3,22-Dioxochol-4-en-24-oyl-CoA + CoA <=> 3-Oxopregnene-20-carboxyl-CoA + Acetyl-CoA (R13471, EC 2.3.1.16). Catalysed by acetyl-CoA acyltransferase: GBQ70_06855.
